Tetracycline biosynthesis in Synechococcus sp. (strain JA-3-3Ab)
Subsystem of Path2Models BMID000000140796, a genome-scale metabolic model of Synechococcus sp. (strain JA-3-3Ab). It holds 1 reaction and 4 genes.
The model assigns no subsystems; reactions are grouped by the KEGG pathway of their KEGG reaction, so a group may be only a fragment of its pathway. Arrows are two-way because the pipeline did not curate directions.

1. Acetyl-CoA:carbon-dioxide ligase (ADP-forming), EC 6.4.1.2
   H(+) + malonyl-CoA(5-) + ADP + phosphate <=> acetyl-CoA(4-) + ATP + bicarbonate  (intracellular)
   Genes: CYA_0852 or CYA_1271 or CYA_2104 or CYA_2152

Genes: CYA_0852, CYA_1271, CYA_2104, CYA_2152